Glycerophospholipid metabolism in Lachnospira eligens
Subsystem of 39485.0 (lanl/friendlyNets), a genome-scale metabolic model of Lachnospira eligens. It holds 5 reactions and 3 genes.
The model file names no subsystems; reactions are grouped by the subsystem or pathway that their identifiers have in BiGG, VMH, KEGG or MetaCyc, so a group may be only a fragment of its pathway.

- Glycerophosphocholine + H2O -> Choline + H+ + Glycerol-3-phosphate in the cytosol. sn-Glycero-3-phosphocholine glycerophosphohydrolase (EC 3.1.4.2, 3.1.4.46), encoded by UEA98580.1 or UEA98648.1.
- NADP + Glycerol-3-phosphate <-> NADPH + H+ + Glycerone-phosphate in the cytosol. sn-Glycerol-3-phosphate:NADP+ 2-oxidoreductase (EC 1.1.1.94), encoded by UEA97010.1.
- NAD + Glycerol-3-phosphate <-> NADH + H+ + Glycerone-phosphate in the cytosol. sn-Glycerol-3-phosphate:NAD+ 2-oxidoreductase (EC 1.1.1.8, 1.1.1.94), encoded by UEA97010.1.
- CMP + 2 H+ + Glycerol-3-phosphate -> H2O + CDPglycerol in the cytosol. CDPglycerol phosphoglycerohydrolase (EC 3.6.1.16), no gene assigned.
- H2O + Glycerophosphoethanolamine -> Aminoethanol + H+ + Glycerol-3-phosphate in the cytosol. sn-Glycero-3-phosphoethanolamine glycerophosphohydrolase (EC 3.1.4.2, 3.1.4.46), encoded by UEA98580.1 or UEA98648.1.

Genes: UEA97010.1, UEA98580.1, UEA98648.1